Glycine, serine, alanine, and threonine metabolism in Clostridium hathewayi WAL 18680
Subsystem of AGORA2 Clostridium hathewayi WAL 18680, a genome-scale metabolic model of Clostridium hathewayi WAL 18680, version 2.01. It holds 23 reactions and 71 genes.

reaction | equation | compartment | EC | gene rule | PMID
ALSAR: O3-Acetyl-L-serine acetate-lyase (adding 3,4-dihydroxypyridin-1-yl) | 3,4-Dihydroxypyridine + O-Acetyl-L-serine <-> 3-(3,4-Dihydroxypyridin-1-yl)-L-alanine + Acetate + 2 H+ | cytosol | - | WP_006778697.1 or HMPREF9473_RS03585 | -
ASPKi: aspartate kinase, irreversible | L-aspartate + ATP -> 4-Phospho-L-aspartate + ADP | cytosol | - | (HMPREF9473_RS15510 or HMPREF9473_RS20820) or (WP_006779033.1 or HMPREF9473_RS05290) | -
ASAD: aspartate-semialdehyde dehydrogenase | L-Aspartate 4-semialdehyde + NADP+ + phosphate <-> 4-Phospho-L-aspartate + H+ + NADPH | cytosol | 1.2.1.11 | (HMPREF9473_RS11860 or WP_006780350.1) or (WP_006780350.1 or HMPREF9473_RS11860) | -
CHOLSH: Choline sulfate sulfohydrolase | Choline sulfate + H2O -> Choline + H+ + sulfate | cytosol | 3.1.6.6 | WP_006782062.1 or HMPREF9473_RS19775 or HMPREF9473_RS24910 or HMPREF9473_RS20435 or HMPREF9473_RS01780 or HMPREF9473_RS24885 or HMPREF9473_RS16875 or HMPREF9473_RS20155 or HMPREF9473_RS22660 or HMPREF9473_RS17325 or HMPREF9473_RS16520 or HMPREF9473_RS05480 or HMPREF9473_RS17770 or HMPREF9473_RS17880 or HMPREF9473_RS20440 or HMPREF9473_RS19805 or HMPREF9473_RS22725 or HMPREF9473_RS14160 or HMPREF9473_RS05745 or HMPREF9473_RS19800 or HMPREF9473_RS01295 or HMPREF9473_RS23545 | -
CHOLD: choline dehydrogenase | Choline + NAD+ -> betaine aldehyde + H+ + NADH | cytosol | 1.1.1.-, 1.1.1.1 | WP_006779407.1 or HMPREF9473_RS07150 or HMPREF9473_RS00800 or WP_006782341.1 or HMPREF9473_RS10270 or WP_006782377.1 or WP_006780038.1 | -
GLYD: glycerate dehydrogenase | H+ + 3-hydroxypyruvate + NADH <-> D-glycerate + NAD+ | cytosol | 1.1.1.29 | HMPREF9473_RS05650 or HMPREF9473_RS05650 or WP_006780881.1 or HMPREF9473_RS05650 | -
GLYDy: Glycerate dehydrogenase (NADP) | H+ + 3-hydroxypyruvate + NADPH <-> D-glycerate + NADP+ | cytosol | 1.1.1.79, 1.1.1.81 | HMPREF9473_RS05650 or HMPREF9473_RS05650 | -
HSDx: homoserine dehydrogenase (NADH) | L-homoserine + NAD+ <-> L-Aspartate 4-semialdehyde + H+ + NADH | cytosol | 1.1.1.3 | (WP_006782193.1 or HMPREF9473_RS20825) or (WP_006782193.1 or HMPREF9473_RS20825) | -
HSDy: homoserine dehydrogenase (NADPH) | L-homoserine + NADP+ <-> L-Aspartate 4-semialdehyde + H+ + NADPH | cytosol | 1.1.1.3 | (WP_006782193.1 or HMPREF9473_RS20825) or (WP_006782193.1 or HMPREF9473_RS20825) | -
HSK: homoserine kinase | ATP + L-homoserine -> ADP + H+ + O-phosphonato-L-homoserine(2-) | cytosol | 2.7.1.39 | HMPREF9473_RS08305 | -
THRS: Threonine Synthase | H2O + O-phosphonato-L-homoserine(2-) -> phosphate + L-threonine | cytosol | 4.2.3.1 | HMPREF9473_RS02480 or HMPREF9473_RS16270 or WP_006778474.1 | -
THRAi: Threonine aldolase | L-threonine -> Acetaldehyde + Glycine | cytosol | - | HMPREF9473_RS20390 | -
GCCa: glycine-cleavage complex | Glycine + H+ + Lipoylprotein -> S-Aminomethyldihydrolipoylprotein + CO2 | cytosol | 1.4.4.2 | HMPREF9473_RS11410 or HMPREF9473_RS11405 | -
GCCb: glycine cleavage complex | S-Aminomethyldihydrolipoylprotein + 5,6,7,8-Tetrahydrofolate -> Dihydrolipolprotein + 5,10-Methylenetetrahydrofolate + Ammonium | cytosol | 2.1.2.10 | (HMPREF9473_RS11395 and HMPREF9473_RS11400) or (HMPREF9473_RS14545 or WP_006780897.1) | -
GCCc: glycine-cleavage complex | Dihydrolipolprotein + NAD+ -> H+ + Lipoylprotein + NADH | cytosol | 1.8.1.4 | (HMPREF9473_RS11420 or HMPREF9473_RS10715) or (HMPREF9473_RS11400 and unknown gene) or (HMPREF9473_RS11405 and HMPREF9473_RS11410 and HMPREF9473_RS11400) | -
GHMT2r: Glycine Hydroxymethyltransferase, Reversible | L-serine + 5,6,7,8-Tetrahydrofolate <-> Glycine + H2O + 5,10-Methylenetetrahydrofolate | cytosol | 2.1.2.1 | WP_006783015.1 or HMPREF9473_RS24950 | -
GLYAT: glycine C-acetyltransferase | Acetyl-CoA + Glycine <-> L-2-amino-3-oxobutanoic acid + CoA | cytosol | 2.3.1.29 | HMPREF9473_RS24625 | -
THRD: L-threonine dehydrogenase | NAD+ + L-threonine -> L-2-amino-3-oxobutanoic acid + H+ + NADH | cytosol | 1.1.1.103 | (HMPREF9473_RS24620 or WP_006782948.1) or (WP_006782948.1 or HMPREF9473_RS24620) | -
THRD_L: L-Threonine Deaminase | L-threonine -> 2-Oxobutanoate + Ammonium | cytosol | 4.3.1.19 | HMPREF9473_RS12055 | -
PGCDr: 3-Phospho-D-glycerateNAD+ 2-oxidoreductase | 3-Phospho-D-glycerate + NAD+ <-> 3-phosphonatooxypyruvate(3-) + H+ + NADH | cytosol | 1.1.1.95 | HMPREF9473_RS05840 or HMPREF9473_RS23615 or HMPREF9473_RS16595 or HMPREF9473_RS04280 or HMPREF9473_RS14465 | -
PSERT: Phosphoserine Transaminase | 3-phosphonatooxypyruvate(3-) + L-glutamate -> 2-Oxoglutarate + O-Phospho-L-serine | cytosol | 2.6.1.52 | HMPREF9473_RS04275 | -
PSP_L: Phosphoserine Phosphatase (L-Serine) | H2O + O-Phospho-L-serine -> phosphate + L-serine | cytosol | 3.1.3.3 | HMPREF9473_RS14085 | -
SERD_D: d_Serine deaminase | D-serine -> Ammonium + Pyruvate | cytosol | 4.3.1.18 | (HMPREF9473_RS04925 or HMPREF9473_RS24695) or (WP_006782964.1 or WP_006778960.1) | -

Genes: WP_006778697.1, HMPREF9473_RS03585, HMPREF9473_RS11860, WP_006780350.1, HMPREF9473_RS15510, HMPREF9473_RS20820, WP_006779033.1, HMPREF9473_RS05290, WP_006779407.1, HMPREF9473_RS07150, HMPREF9473_RS00800, WP_006782341.1, HMPREF9473_RS10270, WP_006782377.1, WP_006780038.1, WP_006782062.1, HMPREF9473_RS19775, HMPREF9473_RS24910, HMPREF9473_RS20435, HMPREF9473_RS01780, HMPREF9473_RS24885, HMPREF9473_RS16875, HMPREF9473_RS20155, HMPREF9473_RS22660, HMPREF9473_RS17325, HMPREF9473_RS16520, HMPREF9473_RS05480, HMPREF9473_RS17770, HMPREF9473_RS17880, HMPREF9473_RS20440, HMPREF9473_RS19805, HMPREF9473_RS22725, HMPREF9473_RS14160, HMPREF9473_RS05745, HMPREF9473_RS19800, HMPREF9473_RS01295, HMPREF9473_RS23545, HMPREF9473_RS11410, HMPREF9473_RS11405, HMPREF9473_RS11395, HMPREF9473_RS11400, HMPREF9473_RS14545, WP_006780897.1, HMPREF9473_RS11420, HMPREF9473_RS10715, WP_006783015.1, HMPREF9473_RS24950, HMPREF9473_RS24625, HMPREF9473_RS05650, WP_006780881.1, WP_006782193.1, HMPREF9473_RS20825, HMPREF9473_RS08305, HMPREF9473_RS05840, HMPREF9473_RS23615, HMPREF9473_RS16595, HMPREF9473_RS04280, HMPREF9473_RS14465, HMPREF9473_RS04275, HMPREF9473_RS14085, HMPREF9473_RS04925, HMPREF9473_RS24695, WP_006782964.1, WP_006778960.1, HMPREF9473_RS20390, HMPREF9473_RS24620, WP_006782948.1, HMPREF9473_RS12055, HMPREF9473_RS02480, HMPREF9473_RS16270, WP_006778474.1